pcSecPichia (edkerk/pcSecYeastSpecies): Reactions with no subsystem (part 44 of 128)
Organism: Komagataella phaffii GS115
18061 reactions and 849 genes.

7654. PAS chr4 0780 sec Ubc6p Ubc7p Hrd1p Hrd3p Der1p complex (PAS_chr4_0780_ERADM_sec_Ubc6p_Ubc7p_Hrd1p_Hrd3p_Der1p_complex)
   PAS_chr4_0780_misf_G4 → PAS_chr4_0780_misf_G5  (endoplasmic reticulum)

7655. PAS_chr4_0780_ERADM2_sec_Ubc6p_Ubc7p_Doa10p_complex
   PAS_chr4_0780_misf_G4 → PAS_chr4_0780_misf_G5  (endoplasmic reticulum)

7656. PAS_chr4_0780_cycle_accumulation
   PAS_chr4_0780_misf → PAS_chr4_0780_misf2  (endoplasmic reticulum)

7657. PAS chr4 0780 cycle accumulation sec acc kar2p complex (PAS_chr4_0780_cycle_accumulation_sec_acc_Kar2p_complex)
   70 ATP + 70 H2O + PAS_chr4_0780_misf2 → 70 ADP + 70 Phosphate + 70 H+ + PAS_chr4_0780_misfolding_acc  (endoplasmic reticulum)

7658. PAS chr4 0780 ERAD sec Dsk2p Rad23p Uba1p complex (PAS_chr4_0780_ERAD7C_sec_Dsk2p_Rad23p_Uba1p_complex)
   PAS_chr4_0780_misf_G6 → PAS_chr4_0780_misfolding  (cytoplasm)

7659. PAS_chr4_0780_degradation_misfolding_c
   PAS_chr4_0780_misfolding → PAS_chr4_0780_subunit  (cytoplasm)

7660. r_PAS_chr4_0780_subunit_degradation
   360 H2O + 360 ATP + PAS_chr4_0780_subunit → 360 H+ + 360 Phosphate + 6 L-Glutamine + 11 L-Glutamate + 360 ADP + 6 L-Methionine + 23 L-Serine + 16 L-Alanine + 13 L-Aspartate + 10 Glycine + 17 L-Asparagine + 12 L-Arginine + 7 L-Tryptophan + 18 L-Phenylalanine + 21 L-Lysine + 17 L-Tyrosine + 14 L-Threonine + 30 L-Leucine + 7 L-Histidine + 20 L-Valine + 13 L-Proline + 17 L-Isoleucine  (cytoplasm)

7661. PAS_chr4_0780_COPII_TransM_ERGL1B_sec_Sec12p_Sar1p_Sec23p_Sec24p_Bet1p_Bos1p_complex Pre budding complex forming for soluble proteins (PAS_chr4_0780_COPII_TransM_ERGL1B_sec_Sec12p_Sar1p_Sec23p_Sec24p_Bet1p_Bos1p_complex)
   H2O + GTP + PAS_chr4_0780 → Phosphate + H+ + GDP + PAS_chr4_0780_COP_coated  (endoplasmic reticulum)

7662. PAS_chr4_0780_COPII_TransM_ERGL1B_sec_Sec12p_Sar1p_Shl23p_Lst1p_Bet1p_Bos1p_complex Pre budding complex forming for soluble proteins (PAS_chr4_0780_COPII_TransM_ERGL1B_sec_Sec12p_Sar1p_Shl23p_Lst1p_Bet1p_Bos1p_complex)
   H2O + GTP + PAS_chr4_0780 → Phosphate + H+ + GDP + PAS_chr4_0780_COP_coated  (endoplasmic reticulum)

7663. PAS_chr4_0780 Mature (PAS_chr4_0780_Mature)
   PAS_chr4_0780 → PAS_chr4_0780_mature  (Golgi)

7664. PAS_chr4_0784_degradation_misfolding_c
   PAS_chr4_0784_misfolding → PAS_chr4_0784_subunit  (cytoplasm)

7665. r_PAS_chr4_0784_subunit_degradation
   423 H2O + 423 ATP + PAS_chr4_0784_subunit → 423 H+ + 423 Phosphate + 11 L-Glutamine + 14 L-Glutamate + 423 ADP + 6 L-Methionine + 25 L-Serine + 30 L-Alanine + 7 L-Aspartate + 38 Glycine + 11 L-Asparagine + 8 L-Arginine + 5 L-Tryptophan + 31 L-Phenylalanine + 11 L-Lysine + 17 L-Tyrosine + 21 L-Threonine + 3 L-Cysteine + 23 L-Leucine + 6 L-Histidine + 23 L-Valine + 17 L-Proline + 20 L-Isoleucine  (cytoplasm)

7666. PAS chr4 0784 M8 GLNG Golgi N linked glycosylation I sec Och1p complex (PAS_chr4_0784_GLNG_Golgi_N_linked_glycosylation_I_sec_Och1p_complex)
   GDP-D-mannose + PAS_chr4_0784_M8 → GDP + PAS_chr4_0784_M8_GNG_G1  (Golgi)

7667. PAS chr4 0784 M8 GLNG Golgi N linked glycosylation II sec MPOLI complex (PAS_chr4_0784_GLNG_Golgi_N_linked_glycosylation_II_sec_MPOLI_complex)
   1.8 GDP-D-mannose + PAS_chr4_0784_M8_GNG_G1 → 1.8 GDP + PAS_chr4_0784_M8_GNG_G2  (Golgi)

7668. PAS chr4 0784 M8 GLNG Golgi N linked glycosylation III sec MPoLII complex (PAS_chr4_0784_GLNG_Golgi_N_linked_glycosylation_III_sec_MPoLII_complex)
   6 GDP-D-mannose + PAS_chr4_0784_M8_GNG_G2 → 6 GDP + PAS_chr4_0784_M8_GNG_G3  (Golgi)

7669. PAS chr4 0784 M8 GLNG Golgi N linked glycosylation II sec Mnn2pA complex (PAS_chr4_0784_GLNG_Golgi_N_linked_glycosylation_II_sec_Mnn2pA_complex)
   0.2 GDP-D-mannose + PAS_chr4_0784_M8_GNG_G3 → 0.2 GDP + PAS_chr4_0784_M8_GNG_G4  (Golgi)

7670. PAS_chr4_0784_M8_GNG_G4 Mature (PAS_chr4_0784_Mature)
   PAS_chr4_0784_M8_GNG_G4 → PAS_chr4_0784_M8_GNG_G4_mature  (Golgi)

7671. PAS chr4 0784 M8 GLNG Golgi N linked glycosylation II sec Mnn2pB complex (PAS_chr4_0784_GLNG_Golgi_N_linked_glycosylation_II_sec_Mnn2pB_complex)
   0.2 GDP-D-mannose + PAS_chr4_0784_M8_GNG_G3 → 0.2 GDP + PAS_chr4_0784_M8_GNG_G4  (Golgi)

7672. PAS chr4 0784 M8 GLNG Golgi N linked glycosylation II sec Mnn2pC complex (PAS_chr4_0784_GLNG_Golgi_N_linked_glycosylation_II_sec_Mnn2pC_complex)
   0.2 GDP-D-mannose + PAS_chr4_0784_M8_GNG_G3 → 0.2 GDP + PAS_chr4_0784_M8_GNG_G4  (Golgi)

7673. PAS_chr4_0788 folding into m (PAS_chr4_0788_folding_m)
   PAS_chr4_0788_peptide → PAS_chr4_0788_folding  (mitochondrion)

7674. PAS_chr4_0788 Misfolding (PAS_chr4_0788_misfold_m)
   PAS_chr4_0788_folding → PAS_chr4_0788_misfolding  (mitochondrion)

7675. PAS_chr4_0788 Misfolding (PAS_chr4_0788_degradation_misfolding_m)
   PAS_chr4_0788_misfolding → PAS_chr4_0788_subunit  (mitochondrion)

7676. PAS_chr4_0795 folding into m (PAS_chr4_0795_folding_m)
   PAS_chr4_0795_peptide → PAS_chr4_0795_folding  (mitochondrion)

7677. PAS_chr4_0795 Misfolding (PAS_chr4_0795_misfold_m)
   PAS_chr4_0795_folding → PAS_chr4_0795_misfolding  (mitochondrion)

7678. PAS_chr4_0795 Misfolding (PAS_chr4_0795_degradation_misfolding_m)
   PAS_chr4_0795_misfolding → PAS_chr4_0795_subunit  (mitochondrion)

7679. PAS_chr4_0806_degradation_misfolding_c
   PAS_chr4_0806_misfolding → PAS_chr4_0806_subunit  (cytoplasm)

7680. r_PAS_chr4_0806_subunit_degradation
   860 H2O + 860 ATP + PAS_chr4_0806_subunit → 860 H+ + 860 Phosphate + 24 L-Glutamine + 53 L-Glutamate + 860 ADP + 10 L-Methionine + 53 L-Serine + 30 L-Alanine + 40 L-Aspartate + 39 Glycine + 39 L-Asparagine + 25 L-Arginine + 7 L-Tryptophan + 40 L-Phenylalanine + 40 L-Lysine + 28 L-Tyrosine + 48 L-Threonine + 6 L-Cysteine + 57 L-Leucine + 19 L-Histidine + 41 L-Valine + 31 L-Proline + 33 L-Isoleucine  (cytoplasm)

7681. PAS chr4 0806 M8 GLNG Golgi N linked glycosylation I sec Och1p complex (PAS_chr4_0806_GLNG_Golgi_N_linked_glycosylation_I_sec_Och1p_complex)
   2 GDP-D-mannose + PAS_chr4_0806_M8 → 2 GDP + PAS_chr4_0806_M8_GNG_G1  (Golgi)

7682. PAS chr4 0806 M8 GLNG Golgi N linked glycosylation II sec MPOLI complex (PAS_chr4_0806_GLNG_Golgi_N_linked_glycosylation_II_sec_MPOLI_complex)
   3.6 GDP-D-mannose + PAS_chr4_0806_M8_GNG_G1 → 3.6 GDP + PAS_chr4_0806_M8_GNG_G2  (Golgi)

7683. PAS chr4 0806 M8 GLNG Golgi N linked glycosylation III sec MPoLII complex (PAS_chr4_0806_GLNG_Golgi_N_linked_glycosylation_III_sec_MPoLII_complex)
   12 GDP-D-mannose + PAS_chr4_0806_M8_GNG_G2 → 12 GDP + PAS_chr4_0806_M8_GNG_G3  (Golgi)

7684. PAS chr4 0806 M8 GLNG Golgi N linked glycosylation II sec Mnn2pA complex (PAS_chr4_0806_GLNG_Golgi_N_linked_glycosylation_II_sec_Mnn2pA_complex)
   0.4 GDP-D-mannose + PAS_chr4_0806_M8_GNG_G3 → 0.4 GDP + PAS_chr4_0806_M8_GNG_G4  (Golgi)

7685. PAS_chr4_0806_M8_GNG_G4 Mature (PAS_chr4_0806_Mature)
   PAS_chr4_0806_M8_GNG_G4 → PAS_chr4_0806_M8_GNG_G4_mature  (Golgi)

7686. PAS chr4 0806 M8 GLNG Golgi N linked glycosylation II sec Mnn2pB complex (PAS_chr4_0806_GLNG_Golgi_N_linked_glycosylation_II_sec_Mnn2pB_complex)
   0.4 GDP-D-mannose + PAS_chr4_0806_M8_GNG_G3 → 0.4 GDP + PAS_chr4_0806_M8_GNG_G4  (Golgi)

7687. PAS chr4 0806 M8 GLNG Golgi N linked glycosylation II sec Mnn2pC complex (PAS_chr4_0806_GLNG_Golgi_N_linked_glycosylation_II_sec_Mnn2pC_complex)
   0.4 GDP-D-mannose + PAS_chr4_0806_M8_GNG_G3 → 0.4 GDP + PAS_chr4_0806_M8_GNG_G4  (Golgi)

7688. PAS_chr4_0819 folding into m (PAS_chr4_0819_folding_m)
   PAS_chr4_0819_peptide → PAS_chr4_0819_folding  (mitochondrion)

7689. PAS_chr4_0819 Misfolding (PAS_chr4_0819_misfold_m)
   PAS_chr4_0819_folding → PAS_chr4_0819_misfolding  (mitochondrion)

7690. PAS_chr4_0819 Misfolding (PAS_chr4_0819_degradation_misfolding_m)
   PAS_chr4_0819_misfolding → PAS_chr4_0819_subunit  (mitochondrion)

7691. PAS_chr4_0821 folding into p (PAS_chr4_0821_folding_p)
   PAS_chr4_0821_peptide → PAS_chr4_0821_folding  (peroxisome)

7692. PAS_chr4_0821 Misfolding (PAS_chr4_0821_misfold_p)
   PAS_chr4_0821_folding → PAS_chr4_0821_misfolding  (peroxisome)

7693. PAS_chr4_0821 Misfolding (PAS_chr4_0821_degradation_misfolding_p)
   PAS_chr4_0821_misfolding → PAS_chr4_0821_subunit  (peroxisome)

7694. PAS_chr4_0830_degradation_misfolding_c
   PAS_chr4_0830_misfolding → PAS_chr4_0830_subunit  (cytoplasm)

7695. r_PAS_chr4_0830_subunit_degradation
   574 H2O + 574 ATP + PAS_chr4_0830_subunit → 574 H+ + 574 Phosphate + 11 L-Glutamine + 27 L-Glutamate + 574 ADP + 13 L-Methionine + 31 L-Serine + 28 L-Alanine + 32 L-Aspartate + 27 Glycine + 23 L-Asparagine + 22 L-Arginine + 3 L-Tryptophan + 24 L-Phenylalanine + 27 L-Lysine + 16 L-Tyrosine + 19 L-Threonine + 4 L-Cysteine + 49 L-Leucine + 18 L-Histidine + 24 L-Valine + 17 L-Proline + 28 L-Isoleucine  (cytoplasm)

7696. PAS chr4 0830 OG M1 M8 GLNG Golgi N linked glycosylation I sec Och1p complex (PAS_chr4_0830_GLNG_Golgi_N_linked_glycosylation_I_sec_Och1p_complex)
   GDP-D-mannose + PAS_chr4_0830_OG_M1_M8 → GDP + PAS_chr4_0830_OG_M1_M8_GNG_G1  (Golgi)

7697. PAS chr4 0830 OG M1 M8 GLNG Golgi N linked glycosylation II sec MPOLI complex (PAS_chr4_0830_GLNG_Golgi_N_linked_glycosylation_II_sec_MPOLI_complex)
   1.8 GDP-D-mannose + PAS_chr4_0830_OG_M1_M8_GNG_G1 → 1.8 GDP + PAS_chr4_0830_OG_M1_M8_GNG_G2  (Golgi)

7698. PAS chr4 0830 OG M1 M8 GLNG Golgi N linked glycosylation III sec MPoLII complex (PAS_chr4_0830_GLNG_Golgi_N_linked_glycosylation_III_sec_MPoLII_complex)
   6 GDP-D-mannose + PAS_chr4_0830_OG_M1_M8_GNG_G2 → 6 GDP + PAS_chr4_0830_OG_M1_M8_GNG_G3  (Golgi)

7699. PAS chr4 0830 OG M1 M8 GLNG Golgi N linked glycosylation II sec Mnn2pA complex (PAS_chr4_0830_GLNG_Golgi_N_linked_glycosylation_II_sec_Mnn2pA_complex)
   0.2 GDP-D-mannose + PAS_chr4_0830_OG_M1_M8_GNG_G3 → 0.2 GDP + PAS_chr4_0830_OG_M1_M8_GNG_G4  (Golgi)

7700. PAS chr4 0830 OG M1 M8 GNG G4 GLOG Golgi O linked manosylation I sec KTR complex (PAS_chr4_0830_GLOG_Golgi_O_linked_manosylation_I_sec_KTR_complex)
   2 GDP-D-mannose + PAS_chr4_0830_OG_M1_M8_GNG_G4 → 2 GDP + PAS_chr4_0830_OG_M1_M8_GNG_G4_GOG_G1  (Golgi)

7701. PAS_chr4_0830_OG_M1_M8_GNG_G4_GOG_G1 Mature (PAS_chr4_0830_Mature)
   PAS_chr4_0830_OG_M1_M8_GNG_G4_GOG_G1 → PAS_chr4_0830_OG_M1_M8_GNG_G4_GOG_G1_mature  (Golgi)

7702. PAS chr4 0830 OG M1 M8 GLNG Golgi N linked glycosylation II sec Mnn2pB complex (PAS_chr4_0830_GLNG_Golgi_N_linked_glycosylation_II_sec_Mnn2pB_complex)
   0.2 GDP-D-mannose + PAS_chr4_0830_OG_M1_M8_GNG_G3 → 0.2 GDP + PAS_chr4_0830_OG_M1_M8_GNG_G4  (Golgi)

7703. PAS chr4 0830 OG M1 M8 GLNG Golgi N linked glycosylation II sec Mnn2pC complex (PAS_chr4_0830_GLNG_Golgi_N_linked_glycosylation_II_sec_Mnn2pC_complex)
   0.2 GDP-D-mannose + PAS_chr4_0830_OG_M1_M8_GNG_G3 → 0.2 GDP + PAS_chr4_0830_OG_M1_M8_GNG_G4  (Golgi)

7704. PAS chr4 0836 ERAD misfold sec Kar2p complex (PAS_chr4_0836_misfold_ERAD_sec_Kar2p_complex)
   16 ATP + 16 H2O + PAS_chr4_0836 → 16 ADP + 16 Phosphate + 16 H+ + PAS_chr4_0836_misf  (endoplasmic reticulum)

7705. PAS_chr4_0836_ERAD2B
   PAS_chr4_0836_misf → PAS_chr4_0836_misf_G1  (endoplasmic reticulum)

7706. PAS_chr4_0836_ER no real function3 (PAS_chr4_0836_ERAD3B)
   PAS_chr4_0836_misf_G1 → PAS_chr4_0836_misf_G2  (endoplasmic reticulum)

7707. PAS_chr4_0836_ER no real function4 (PAS_chr4_0836_ERAD4B)
   PAS_chr4_0836_misf_G2 → PAS_chr4_0836_misf_G3  (endoplasmic reticulum)

7708. PAS chr4 0836 GPImisfoldII (PAS_chr4_0836_ERAD5B)
   PAS_chr4_0836_misf_G3 → PAS_chr4_0836_misf_G4  (endoplasmic reticulum)

7709. PAS_chr4_0836_Survaliancecplx formation of misfoled protein_Yos9p_Hrd3p_Hrd1p_Usa1p_Der1p (PAS_chr4_0836_ERADL_sec_Ubc6p_Ubc7p_Yos9p_Hrd1p_Hrd3p_Der1p_Usa1p_complex)
   PAS_chr4_0836_misf_G4 → PAS_chr4_0836_misf_G5  (endoplasmic reticulum)

7710. PAS_chr4_0836_cycle_accumulation
   PAS_chr4_0836_misf → PAS_chr4_0836_misf2  (endoplasmic reticulum)

7711. PAS chr4 0836 cycle accumulation sec acc kar2p complex (PAS_chr4_0836_cycle_accumulation_sec_acc_Kar2p_complex)
   160 ATP + 160 H2O + PAS_chr4_0836_misf2 → 160 ADP + 160 Phosphate + 160 H+ + PAS_chr4_0836_misfolding_acc  (endoplasmic reticulum)

7712. PAS chr4 0836 ERAD sec Dsk2p Rad23p Uba1p complex (PAS_chr4_0836_ERAD7C_sec_Dsk2p_Rad23p_Uba1p_complex)
   PAS_chr4_0836_misf_G6 → PAS_chr4_0836_misfolding  (cytoplasm)

7713. PAS_chr4_0836_degradation_misfolding_c
   PAS_chr4_0836_misfolding → PAS_chr4_0836_subunit  (cytoplasm)

7714. r_PAS_chr4_0836_subunit_degradation
   811 H2O + 811 ATP + PAS_chr4_0836_subunit → 811 H+ + 811 Phosphate + 11 L-Glutamine + 34 L-Glutamate + 811 ADP + 18 L-Methionine + 54 L-Serine + 43 L-Alanine + 32 L-Aspartate + 50 Glycine + 17 L-Asparagine + 23 L-Arginine + 12 L-Tryptophan + 44 L-Phenylalanine + 25 L-Lysine + 16 L-Tyrosine + 38 L-Threonine + 5 L-Cysteine + 78 L-Leucine + 6 L-Histidine + 46 L-Valine + 37 L-Proline + 36 L-Isoleucine  (cytoplasm)

7715. PAS_chr4_0836_COPII_TransM_ERGL1B_sec_Sec12p_Sar1p_Sec23p_Sec24p_Bet1p_Bos1p_complex Pre budding complex forming for soluble proteins (PAS_chr4_0836_COPII_TransM_ERGL1B_sec_Sec12p_Sar1p_Sec23p_Sec24p_Bet1p_Bos1p_complex)
   H2O + GTP + PAS_chr4_0836 → Phosphate + H+ + GDP + PAS_chr4_0836_COP_coated  (endoplasmic reticulum)

7716. PAS_chr4_0836_COPII_TransM_ERGL1B_sec_Sec12p_Sar1p_Shl23p_Lst1p_Bet1p_Bos1p_complex Pre budding complex forming for soluble proteins (PAS_chr4_0836_COPII_TransM_ERGL1B_sec_Sec12p_Sar1p_Shl23p_Lst1p_Bet1p_Bos1p_complex)
   H2O + GTP + PAS_chr4_0836 → Phosphate + H+ + GDP + PAS_chr4_0836_COP_coated  (endoplasmic reticulum)

7717. PAS_chr4_0836 Mature (PAS_chr4_0836_Mature)
   PAS_chr4_0836 → PAS_chr4_0836_mature  (Golgi)

7718. PAS chr4 0840 ERAD misfold sec Kar2p complex (PAS_chr4_0840_misfold_ERAD_sec_Kar2p_complex)
   3 ATP + 3 H2O + PAS_chr4_0840 → 3 ADP + 3 Phosphate + 3 H+ + PAS_chr4_0840_misf  (endoplasmic reticulum)

7719. PAS_chr4_0840_ERAD2B
   PAS_chr4_0840_misf → PAS_chr4_0840_misf_G1  (endoplasmic reticulum)

7720. PAS_chr4_0840_ER no real function3 (PAS_chr4_0840_ERAD3B)
   PAS_chr4_0840_misf_G1 → PAS_chr4_0840_misf_G2  (endoplasmic reticulum)

7721. PAS_chr4_0840_ER no real function4 (PAS_chr4_0840_ERAD4B)
   PAS_chr4_0840_misf_G2 → PAS_chr4_0840_misf_G3  (endoplasmic reticulum)

7722. PAS chr4 0840 GPImisfoldII (PAS_chr4_0840_ERAD5B)
   PAS_chr4_0840_misf_G3 → PAS_chr4_0840_misf_G4  (endoplasmic reticulum)

7723. PAS_chr4_0840_Survaliancecplx formation of misfoled protein_Yos9p_Hrd3p_Hrd1p_Usa1p_Der1p (PAS_chr4_0840_ERADL_sec_Ubc6p_Ubc7p_Yos9p_Hrd1p_Hrd3p_Der1p_Usa1p_complex)
   PAS_chr4_0840_misf_G4 → PAS_chr4_0840_misf_G5  (endoplasmic reticulum)

7724. PAS_chr4_0840_cycle_accumulation
   PAS_chr4_0840_misf → PAS_chr4_0840_misf2  (endoplasmic reticulum)

7725. PAS chr4 0840 cycle accumulation sec acc kar2p complex (PAS_chr4_0840_cycle_accumulation_sec_acc_Kar2p_complex)
   30 ATP + 30 H2O + PAS_chr4_0840_misf2 → 30 ADP + 30 Phosphate + 30 H+ + PAS_chr4_0840_misfolding_acc  (endoplasmic reticulum)

7726. PAS chr4 0840 ERAD sec Dsk2p Rad23p Uba1p complex (PAS_chr4_0840_ERAD7C_sec_Dsk2p_Rad23p_Uba1p_complex)
   PAS_chr4_0840_misf_G6 → PAS_chr4_0840_misfolding  (cytoplasm)

7727. PAS_chr4_0840_degradation_misfolding_c
   PAS_chr4_0840_misfolding → PAS_chr4_0840_subunit  (cytoplasm)

7728. r_PAS_chr4_0840_subunit_degradation
   143 H2O + 143 ATP + PAS_chr4_0840_subunit → 143 H+ + 143 Phosphate + 5 L-Glutamine + 7 L-Glutamate + 143 ADP + 2 L-Methionine + 10 L-Serine + 7 L-Alanine + 5 L-Aspartate + 7 Glycine + 7 L-Asparagine + 3 L-Arginine + 5 L-Phenylalanine + 10 L-Lysine + 2 L-Tyrosine + 8 L-Threonine + 2 L-Cysteine + 14 L-Leucine + 2 L-Histidine + 9 L-Valine + 3 L-Proline + 3 L-Isoleucine  (cytoplasm)

7729. PAS_chr4_0840_s_COPII_normal_ERGL1A_sec_Sec12p_Sar1p_Sec23p_Sec24p_Erv29p_Bet1p_Bos1p_complex Pre budding complex forming for soluble proteins (PAS_chr4_0840_COPII_normal_ERGL1A_sec_Sec12p_Sar1p_Sec23p_Sec24p_Erv29p_Bet1p_Bos1p_complex)
   H2O + GTP + PAS_chr4_0840 → Phosphate + H+ + GDP + PAS_chr4_0840_COP_coated  (endoplasmic reticulum)

7730. PAS_chr4_0840_s_COPII_normal_ERGL1A_sec_Sec12p_Sar1p_Shl23p_Lst1p_Erv29p_Bet1p_Bos1p_complex Pre budding complex forming for soluble proteins (PAS_chr4_0840_COPII_normal_ERGL1A_sec_Sec12p_Sar1p_Shl23p_Lst1p_Erv29p_Bet1p_Bos1p_complex)
   H2O + GTP + PAS_chr4_0840 → Phosphate + H+ + GDP + PAS_chr4_0840_COP_coated  (endoplasmic reticulum)

7731. PAS_chr4_0840 Mature (PAS_chr4_0840_Mature)
   PAS_chr4_0840 → PAS_chr4_0840_mature  (Golgi)

7732. PAS_chr4_0840_mature_GLER3_final demand (PAS_chr4_0840_GLER3_Final_demand)
   PAS_chr4_0840_mature → PAS_chr4_0840_folding  (endoplasmic reticulum)

7733. PAS_chr4_0866 folding into vm (PAS_chr4_0866_folding_vm)
   PAS_chr4_0866_peptide → PAS_chr4_0866_folding  (vacuolar membrane)

7734. PAS_chr4_0866 Misfolding (PAS_chr4_0866_misfold_vm)
   PAS_chr4_0866_folding → PAS_chr4_0866_misfolding  (vacuolar membrane)

7735. PAS_chr4_0866 Misfolding (PAS_chr4_0866_degradation_misfolding_vm)
   PAS_chr4_0866_misfolding → PAS_chr4_0866_subunit  (vacuolar membrane)

7736. PAS chr4 0874 ERAD misfold sec Kar2p complex (PAS_chr4_0874_misfold_ERAD_sec_Kar2p_complex)
   5 ATP + 5 H2O + PAS_chr4_0874 → 5 ADP + 5 Phosphate + 5 H+ + PAS_chr4_0874_misf  (endoplasmic reticulum)

7737. PAS_chr4_0874_ERAD2B
   PAS_chr4_0874_misf → PAS_chr4_0874_misf_G1  (endoplasmic reticulum)

7738. PAS_chr4_0874_ER no real function3 (PAS_chr4_0874_ERAD3B)
   PAS_chr4_0874_misf_G1 → PAS_chr4_0874_misf_G2  (endoplasmic reticulum)

7739. PAS_chr4_0874_ER no real function4 (PAS_chr4_0874_ERAD4B)
   PAS_chr4_0874_misf_G2 → PAS_chr4_0874_misf_G3  (endoplasmic reticulum)

7740. PAS chr4 0874 GPImisfoldII (PAS_chr4_0874_ERAD5B)
   PAS_chr4_0874_misf_G3 → PAS_chr4_0874_misf_G4  (endoplasmic reticulum)

7741. PAS chr4 0874 sec Ubc6p Ubc7p Hrd1p Hrd3p Der1p complex (PAS_chr4_0874_ERADM_sec_Ubc6p_Ubc7p_Hrd1p_Hrd3p_Der1p_complex)
   PAS_chr4_0874_misf_G4 → PAS_chr4_0874_misf_G5  (endoplasmic reticulum)

7742. PAS_chr4_0874_ERADM2_sec_Ubc6p_Ubc7p_Doa10p_complex
   PAS_chr4_0874_misf_G4 → PAS_chr4_0874_misf_G5  (endoplasmic reticulum)

7743. PAS_chr4_0874_cycle_accumulation
   PAS_chr4_0874_misf → PAS_chr4_0874_misf2  (endoplasmic reticulum)

7744. PAS chr4 0874 cycle accumulation sec acc kar2p complex (PAS_chr4_0874_cycle_accumulation_sec_acc_Kar2p_complex)
   50 ATP + 50 H2O + PAS_chr4_0874_misf2 → 50 ADP + 50 Phosphate + 50 H+ + PAS_chr4_0874_misfolding_acc  (endoplasmic reticulum)

7745. PAS chr4 0874 ERAD sec Dsk2p Rad23p Uba1p complex (PAS_chr4_0874_ERAD7C_sec_Dsk2p_Rad23p_Uba1p_complex)
   PAS_chr4_0874_misf_G6 → PAS_chr4_0874_misfolding  (cytoplasm)

7746. PAS_chr4_0874_degradation_misfolding_c
   PAS_chr4_0874_misfolding → PAS_chr4_0874_subunit  (cytoplasm)

7747. r_PAS_chr4_0874_subunit_degradation
   208 H2O + 208 ATP + PAS_chr4_0874_subunit → 208 H+ + 208 Phosphate + 7 L-Glutamine + 6 L-Glutamate + 208 ADP + 3 L-Methionine + 15 L-Serine + 9 L-Alanine + 9 L-Aspartate + 9 Glycine + 8 L-Asparagine + 5 L-Arginine + 4 L-Tryptophan + 9 L-Phenylalanine + 12 L-Lysine + 7 L-Tyrosine + 11 L-Threonine + L-Cysteine + 13 L-Leucine + L-Histidine + 17 L-Valine + 6 L-Proline + 9 L-Isoleucine  (cytoplasm)

7748. PAS_chr4_0874_COPII_TransM_ERGL1B_sec_Sec12p_Sar1p_Sec23p_Sec24p_Bet1p_Bos1p_complex Pre budding complex forming for soluble proteins (PAS_chr4_0874_COPII_TransM_ERGL1B_sec_Sec12p_Sar1p_Sec23p_Sec24p_Bet1p_Bos1p_complex)
   H2O + GTP + PAS_chr4_0874 → Phosphate + H+ + GDP + PAS_chr4_0874_COP_coated  (endoplasmic reticulum)

7749. PAS_chr4_0874_COPII_TransM_ERGL1B_sec_Sec12p_Sar1p_Shl23p_Lst1p_Bet1p_Bos1p_complex Pre budding complex forming for soluble proteins (PAS_chr4_0874_COPII_TransM_ERGL1B_sec_Sec12p_Sar1p_Shl23p_Lst1p_Bet1p_Bos1p_complex)
   H2O + GTP + PAS_chr4_0874 → Phosphate + H+ + GDP + PAS_chr4_0874_COP_coated  (endoplasmic reticulum)

7750. PAS_chr4_0874 Mature (PAS_chr4_0874_Mature)
   PAS_chr4_0874 → PAS_chr4_0874_mature  (Golgi)

7751. PAS_chr4_0877_degradation_misfolding_c
   PAS_chr4_0877_misfolding → PAS_chr4_0877_subunit  (cytoplasm)

7752. r_PAS_chr4_0877_subunit_degradation
   369 H2O + 369 ATP + PAS_chr4_0877_subunit → 369 H+ + 369 Phosphate + 9 L-Glutamine + 8 L-Glutamate + 369 ADP + 10 L-Methionine + 23 L-Serine + 29 L-Alanine + 8 L-Aspartate + 23 Glycine + 11 L-Asparagine + 18 L-Arginine + 4 L-Tryptophan + 14 L-Phenylalanine + 13 L-Lysine + 7 L-Tyrosine + 22 L-Threonine + 3 L-Cysteine + 35 L-Leucine + 5 L-Histidine + 16 L-Valine + 12 L-Proline + 15 L-Isoleucine  (cytoplasm)

7753. PAS chr4 0877 M8 GLNG Golgi N linked glycosylation I sec Och1p complex (PAS_chr4_0877_GLNG_Golgi_N_linked_glycosylation_I_sec_Och1p_complex)
   GDP-D-mannose + PAS_chr4_0877_M8 → GDP + PAS_chr4_0877_M8_GNG_G1  (Golgi)

7754. PAS chr4 0877 M8 GLNG Golgi N linked glycosylation II sec MPOLI complex (PAS_chr4_0877_GLNG_Golgi_N_linked_glycosylation_II_sec_MPOLI_complex)
   1.8 GDP-D-mannose + PAS_chr4_0877_M8_GNG_G1 → 1.8 GDP + PAS_chr4_0877_M8_GNG_G2  (Golgi)

7755. PAS chr4 0877 M8 GLNG Golgi N linked glycosylation III sec MPoLII complex (PAS_chr4_0877_GLNG_Golgi_N_linked_glycosylation_III_sec_MPoLII_complex)
   6 GDP-D-mannose + PAS_chr4_0877_M8_GNG_G2 → 6 GDP + PAS_chr4_0877_M8_GNG_G3  (Golgi)

7756. PAS chr4 0877 M8 GLNG Golgi N linked glycosylation II sec Mnn2pA complex (PAS_chr4_0877_GLNG_Golgi_N_linked_glycosylation_II_sec_Mnn2pA_complex)
   0.2 GDP-D-mannose + PAS_chr4_0877_M8_GNG_G3 → 0.2 GDP + PAS_chr4_0877_M8_GNG_G4  (Golgi)

7757. PAS_chr4_0877_M8_GNG_G4 Mature (PAS_chr4_0877_Mature)
   PAS_chr4_0877_M8_GNG_G4 → PAS_chr4_0877_M8_GNG_G4_mature  (Golgi)

7758. PAS chr4 0877 M8 GLNG Golgi N linked glycosylation II sec Mnn2pB complex (PAS_chr4_0877_GLNG_Golgi_N_linked_glycosylation_II_sec_Mnn2pB_complex)
   0.2 GDP-D-mannose + PAS_chr4_0877_M8_GNG_G3 → 0.2 GDP + PAS_chr4_0877_M8_GNG_G4  (Golgi)

7759. PAS chr4 0877 M8 GLNG Golgi N linked glycosylation II sec Mnn2pC complex (PAS_chr4_0877_GLNG_Golgi_N_linked_glycosylation_II_sec_Mnn2pC_complex)
   0.2 GDP-D-mannose + PAS_chr4_0877_M8_GNG_G3 → 0.2 GDP + PAS_chr4_0877_M8_GNG_G4  (Golgi)

7760. PAS_chr4_0892 folding into m (PAS_chr4_0892_folding_m)
   PAS_chr4_0892_peptide → PAS_chr4_0892_folding  (mitochondrion)

7761. PAS_chr4_0892 Misfolding (PAS_chr4_0892_misfold_m)
   PAS_chr4_0892_folding → PAS_chr4_0892_misfolding  (mitochondrion)

7762. PAS_chr4_0892 Misfolding (PAS_chr4_0892_degradation_misfolding_m)
   PAS_chr4_0892_misfolding → PAS_chr4_0892_subunit  (mitochondrion)

7763. PAS_chr4_0906 folding into n (PAS_chr4_0906_folding_n)
   PAS_chr4_0906_peptide → PAS_chr4_0906_folding  (nucleus)

7764. PAS_chr4_0906 Misfolding (PAS_chr4_0906_misfold_n)
   PAS_chr4_0906_folding → PAS_chr4_0906_misfolding  (nucleus)

7765. PAS_chr4_0906 Misfolding (PAS_chr4_0906_degradation_misfolding_n)
   PAS_chr4_0906_misfolding → PAS_chr4_0906_subunit  (nucleus)

7766. PAS chr4 0953 GPI G6 ERAD sec Dsk2p Rad23p Uba1p complex (PAS_chr4_0953_ERAD7C_sec_Dsk2p_Rad23p_Uba1p_complex)
   PAS_chr4_0953_GPI_G6_misf_G6 → PAS_chr4_0953_misfolding  (cytoplasm)

7767. PAS_chr4_0953_degradation_misfolding_c
   PAS_chr4_0953_misfolding → PAS_chr4_0953_subunit  (cytoplasm)

7768. r_PAS_chr4_0953_subunit_degradation
   135 H2O + 135 ATP + PAS_chr4_0953_subunit → 135 H+ + 135 Phosphate + L-Glutamine + 10 L-Glutamate + 135 ADP + L-Methionine + 9 L-Serine + 12 L-Alanine + 8 L-Aspartate + 10 Glycine + 4 L-Asparagine + L-Arginine + L-Tryptophan + 3 L-Phenylalanine + 3 L-Lysine + 5 L-Tyrosine + 3 L-Threonine + 2 L-Cysteine + 10 L-Leucine + 3 L-Histidine + 10 L-Valine + 3 L-Proline + 6 L-Isoleucine  (cytoplasm)

7769. PAS_chr4_0953_GPI_G6 Mature (PAS_chr4_0953_Mature)
   PAS_chr4_0953_GPI_G6 → PAS_chr4_0953_GPI_G6_mature  (Golgi)

7770. PAS_chr4_0960 folding into m (PAS_chr4_0960_folding_m)
   PAS_chr4_0960_peptide → PAS_chr4_0960_folding  (mitochondrion)

7771. PAS_chr4_0960 Misfolding (PAS_chr4_0960_misfold_m)
   PAS_chr4_0960_folding → PAS_chr4_0960_misfolding  (mitochondrion)

7772. PAS_chr4_0960 Misfolding (PAS_chr4_0960_degradation_misfolding_m)
   PAS_chr4_0960_misfolding → PAS_chr4_0960_subunit  (mitochondrion)

7773. PAS_chr4_0994_degradation_misfolding_c
   PAS_chr4_0994_misfolding → PAS_chr4_0994_subunit  (cytoplasm)

7774. r_PAS_chr4_0994_subunit_degradation
   720 H2O + 720 ATP + PAS_chr4_0994_subunit → 720 H+ + 720 Phosphate + 19 L-Glutamine + 42 L-Glutamate + 720 ADP + 13 L-Methionine + 44 L-Serine + 29 L-Alanine + 33 L-Aspartate + 43 Glycine + 21 L-Asparagine + 28 L-Arginine + 6 L-Tryptophan + 15 L-Phenylalanine + 30 L-Lysine + 17 L-Tyrosine + 28 L-Threonine + 9 L-Cysteine + 59 L-Leucine + 20 L-Histidine + 44 L-Valine + 21 L-Proline + 34 L-Isoleucine  (cytoplasm)

7775. PAS chr4 0994 M8 GLNG Golgi N linked glycosylation I sec Och1p complex (PAS_chr4_0994_GLNG_Golgi_N_linked_glycosylation_I_sec_Och1p_complex)
   2 GDP-D-mannose + PAS_chr4_0994_M8 → 2 GDP + PAS_chr4_0994_M8_GNG_G1  (Golgi)

7776. PAS chr4 0994 M8 GLNG Golgi N linked glycosylation II sec MPOLI complex (PAS_chr4_0994_GLNG_Golgi_N_linked_glycosylation_II_sec_MPOLI_complex)
   3.6 GDP-D-mannose + PAS_chr4_0994_M8_GNG_G1 → 3.6 GDP + PAS_chr4_0994_M8_GNG_G2  (Golgi)

7777. PAS chr4 0994 M8 GLNG Golgi N linked glycosylation III sec MPoLII complex (PAS_chr4_0994_GLNG_Golgi_N_linked_glycosylation_III_sec_MPoLII_complex)
   12 GDP-D-mannose + PAS_chr4_0994_M8_GNG_G2 → 12 GDP + PAS_chr4_0994_M8_GNG_G3  (Golgi)

7778. PAS chr4 0994 M8 GLNG Golgi N linked glycosylation II sec Mnn2pA complex (PAS_chr4_0994_GLNG_Golgi_N_linked_glycosylation_II_sec_Mnn2pA_complex)
   0.4 GDP-D-mannose + PAS_chr4_0994_M8_GNG_G3 → 0.4 GDP + PAS_chr4_0994_M8_GNG_G4  (Golgi)

7779. PAS_chr4_0994_M8_GNG_G4 Mature (PAS_chr4_0994_Mature)
   PAS_chr4_0994_M8_GNG_G4 → PAS_chr4_0994_M8_GNG_G4_mature  (Golgi)

7780. PAS chr4 0994 M8 GLNG Golgi N linked glycosylation II sec Mnn2pB complex (PAS_chr4_0994_GLNG_Golgi_N_linked_glycosylation_II_sec_Mnn2pB_complex)
   0.4 GDP-D-mannose + PAS_chr4_0994_M8_GNG_G3 → 0.4 GDP + PAS_chr4_0994_M8_GNG_G4  (Golgi)

7781. PAS chr4 0994 M8 GLNG Golgi N linked glycosylation II sec Mnn2pC complex (PAS_chr4_0994_GLNG_Golgi_N_linked_glycosylation_II_sec_Mnn2pC_complex)
   0.4 GDP-D-mannose + PAS_chr4_0994_M8_GNG_G3 → 0.4 GDP + PAS_chr4_0994_M8_GNG_G4  (Golgi)

7782. r_PAS_FragB_0009_subunit_degradation
   227 H2O + 227 ATP + PAS_FragB_0009_subunit → 227 H+ + 227 Phosphate + 4 L-Glutamine + 13 L-Glutamate + 227 ADP + 3 L-Methionine + 16 L-Serine + 20 L-Alanine + 14 L-Aspartate + 10 Glycine + 6 L-Asparagine + 7 L-Arginine + 2 L-Tryptophan + 7 L-Phenylalanine + 6 L-Lysine + 4 L-Tyrosine + 9 L-Threonine + 16 L-Leucine + 2 L-Histidine + 17 L-Valine + 11 L-Proline + 9 L-Isoleucine  (cytoplasm)

7783. r_PAS_FragB_0019_subunit_degradation
   529 H2O + 529 ATP + PAS_FragB_0019_subunit → 529 H+ + 529 Phosphate + 13 L-Glutamine + 34 L-Glutamate + 529 ADP + 10 L-Methionine + 19 L-Serine + 29 L-Alanine + 29 L-Aspartate + 24 Glycine + 11 L-Asparagine + 25 L-Arginine + 6 L-Tryptophan + 16 L-Phenylalanine + 37 L-Lysine + 15 L-Tyrosine + 19 L-Threonine + 6 L-Cysteine + 40 L-Leucine + 8 L-Histidine + 26 L-Valine + 18 L-Proline + 23 L-Isoleucine  (cytoplasm)

7784. r_PAS_FragB_0040_SP_degradation
   27 H2O + 27 ATP + PAS_FragB_0040_sp → 27 H+ + 27 Phosphate + 2 L-Glutamate + 27 ADP + L-Methionine + L-Serine + L-Asparagine + 2 L-Tyrosine + 7 L-Threonine + 3 L-Leucine + L-Valine + L-Proline + 2 L-Isoleucine  (cytoplasm)

7785. r_PAS_FragB_0042_subunit_degradation
   208 H2O + 208 ATP + PAS_FragB_0042_subunit → 208 H+ + 208 Phosphate + 4 L-Glutamine + 10 L-Glutamate + 208 ADP + 7 L-Methionine + 7 L-Serine + 9 L-Alanine + 14 L-Aspartate + 12 Glycine + 7 L-Asparagine + 8 L-Arginine + 9 L-Phenylalanine + 9 L-Lysine + 3 L-Tyrosine + 9 L-Threonine + 5 L-Cysteine + 16 L-Leucine + 6 L-Histidine + 7 L-Valine + 10 L-Proline + 9 L-Isoleucine  (cytoplasm)

7786. r_PAS_FragB_0053_subunit_degradation
   1320 H2O + 1320 ATP + PAS_FragB_0053_subunit → 1320 H+ + 1320 Phosphate + 31 L-Glutamine + 61 L-Glutamate + 1320 ADP + 23 L-Methionine + 87 L-Serine + 81 L-Alanine + 51 L-Aspartate + 65 Glycine + 46 L-Asparagine + 40 L-Arginine + 6 L-Tryptophan + 40 L-Phenylalanine + 60 L-Lysine + 34 L-Tyrosine + 69 L-Threonine + 10 L-Cysteine + 103 L-Leucine + 28 L-Histidine + 62 L-Valine + 52 L-Proline + 68 L-Isoleucine  (cytoplasm)

7787. r_PAS_c034_0025_SP_degradation
   27 H2O + 27 ATP + PAS_c034_0025_sp → 27 H+ + 27 Phosphate + L-Glutamine + L-Glutamate + 27 ADP + L-Methionine + 2 L-Serine + L-Aspartate + 3 Glycine + L-Tryptophan + L-Phenylalanine + L-Lysine + 2 L-Tyrosine + L-Leucine + L-Histidine + 2 L-Valine + 2 L-Proline + L-Isoleucine  (cytoplasm)

7788. r_PAS_c034_0037_SP_degradation
   27 H2O + 27 ATP + PAS_c034_0037_sp → 27 H+ + 27 Phosphate + 2 L-Glutamine + 27 ADP + L-Methionine + 3 L-Serine + L-Alanine + L-Asparagine + L-Arginine + L-Tryptophan + 2 L-Phenylalanine + 2 L-Lysine + L-Tyrosine + L-Cysteine + 2 L-Leucine + 3 L-Isoleucine  (cytoplasm)

7789. r_PAS_c121_0002_SP_degradation
   27 H2O + 27 ATP + PAS_c121_0002_sp → 27 H+ + 27 Phosphate + L-Glutamate + 27 ADP + L-Methionine + 2 L-Alanine + 2 L-Aspartate + 3 Glycine + L-Asparagine + L-Arginine + L-Phenylalanine + 2 L-Leucine + L-Histidine + 3 L-Valine + L-Proline + 2 L-Isoleucine  (cytoplasm)

7790. r_PAS_chr1-1_0009_SP_degradation
   24 H2O + 24 ATP + PAS_chr1-1_0009_sp → 24 H+ + 24 Phosphate + L-Glutamine + 24 ADP + 2 L-Methionine + L-Serine + 2 L-Alanine + Glycine + L-Asparagine + L-Arginine + L-Tryptophan + L-Phenylalanine + 5 L-Leucine + 3 L-Isoleucine  (cytoplasm)

7791. r_PAS_chr1-1_0013_SP_degradation
   27 H2O + 27 ATP + PAS_chr1-1_0013_sp → 27 H+ + 27 Phosphate + 3 L-Glutamate + 27 ADP + L-Methionine + L-Serine + L-Alanine + 2 Glycine + L-Asparagine + 3 L-Arginine + L-Tyrosine + 4 L-Valine + 4 L-Isoleucine  (cytoplasm)

7792. r_PAS_chr1-1_0028_SP_degradation
   27 H2O + 27 ATP + PAS_chr1-1_0028_sp → 27 H+ + 27 Phosphate + L-Glutamine + 27 ADP + 2 L-Methionine + L-Serine + L-Alanine + L-Asparagine + 3 L-Arginine + L-Lysine + 2 L-Tyrosine + L-Threonine + 2 L-Leucine + L-Histidine + L-Valine + L-Proline + 3 L-Isoleucine  (cytoplasm)

7793. r_PAS_chr1-1_0044_SP_degradation
   27 H2O + 27 ATP + PAS_chr1-1_0044_sp → 27 H+ + 27 Phosphate + 27 ADP + L-Methionine + 2 L-Serine + 2 L-Alanine + Glycine + L-Tryptophan + L-Phenylalanine + L-Lysine + L-Tyrosine + 6 L-Leucine + 2 L-Valine + 3 L-Isoleucine  (cytoplasm)

7794. r_PAS_chr1-1_0047_subunit_degradation
   702 H2O + 702 ATP + PAS_chr1-1_0047_subunit → 702 H+ + 702 Phosphate + 20 L-Glutamine + 47 L-Glutamate + 702 ADP + 11 L-Methionine + 39 L-Serine + 27 L-Alanine + 22 L-Aspartate + 24 Glycine + 29 L-Asparagine + 27 L-Arginine + 3 L-Tryptophan + 33 L-Phenylalanine + 40 L-Lysine + 18 L-Tyrosine + 35 L-Threonine + 3 L-Cysteine + 54 L-Leucine + 13 L-Histidine + 29 L-Valine + 27 L-Proline + 40 L-Isoleucine  (cytoplasm)

7795. r_PAS_chr1-1_0050_subunit_degradation
   614 H2O + 614 ATP + PAS_chr1-1_0050_subunit → 614 H+ + 614 Phosphate + 13 L-Glutamine + 36 L-Glutamate + 614 ADP + 7 L-Methionine + 44 L-Serine + 56 L-Alanine + 21 L-Aspartate + 28 Glycine + 16 L-Asparagine + 17 L-Arginine + 3 L-Tryptophan + 14 L-Phenylalanine + 39 L-Lysine + 9 L-Tyrosine + 30 L-Threonine + L-Cysteine + 35 L-Leucine + 4 L-Histidine + 32 L-Valine + 35 L-Proline + 34 L-Isoleucine  (cytoplasm)

7796. r_PAS_chr1-1_0063_SP_degradation
   27 H2O + 27 ATP + PAS_chr1-1_0063_sp → 27 H+ + 27 Phosphate + 2 L-Glutamine + L-Glutamate + 27 ADP + L-Methionine + 4 L-Serine + L-Aspartate + 3 Glycine + L-Asparagine + L-Arginine + L-Tyrosine + L-Leucine + 3 L-Valine + 2 L-Isoleucine  (cytoplasm)

7797. r_PAS_chr1-1_0069_SP_degradation
   27 H2O + 27 ATP + PAS_chr1-1_0069_sp → 27 H+ + 27 Phosphate + L-Glutamine + L-Glutamate + 27 ADP + L-Methionine + 2 L-Serine + 3 L-Aspartate + L-Arginine + 2 L-Phenylalanine + 5 L-Leucine + L-Histidine + L-Valine + 2 L-Proline + L-Isoleucine  (cytoplasm)

7798. r_PAS_chr1-1_0081_SP_degradation
   27 H2O + 27 ATP + PAS_chr1-1_0081_sp → 27 H+ + 27 Phosphate + L-Glutamine + L-Glutamate + 27 ADP + L-Methionine + 4 L-Serine + 2 L-Alanine + 2 Glycine + L-Arginine + 2 L-Phenylalanine + 2 L-Lysine + L-Histidine + 2 L-Valine + L-Proline + L-Isoleucine  (cytoplasm)

7799. r_PAS_chr1-1_0103_SP_degradation
   26 H2O + 26 ATP + PAS_chr1-1_0103_sp → 26 H+ + 26 Phosphate + 2 L-Glutamine + 26 ADP + L-Methionine + 2 L-Serine + L-Alanine + L-Phenylalanine + L-Lysine + L-Tyrosine + 3 L-Threonine + 3 L-Leucine + L-Valine + 4 L-Isoleucine  (cytoplasm)

7800. r_PAS_chr1-1_0124_subunit_degradation
   119 H2O + 119 ATP + PAS_chr1-1_0124_subunit → 119 H+ + 119 Phosphate + 5 L-Glutamine + 6 L-Glutamate + 119 ADP + 3 L-Methionine + 8 L-Serine + 4 L-Alanine + 8 L-Aspartate + 3 Glycine + 7 L-Asparagine + 6 L-Arginine + L-Tryptophan + 2 L-Phenylalanine + 6 L-Lysine + 5 L-Tyrosine + L-Threonine + 3 L-Cysteine + 8 L-Leucine + 4 L-Histidine + 5 L-Valine + 4 L-Proline + 4 L-Isoleucine  (cytoplasm)

7801. r_PAS_chr1-1_0127_SP_degradation
   23 H2O + 23 ATP + PAS_chr1-1_0127_sp → 23 H+ + 23 Phosphate + 23 ADP + L-Methionine + 4 L-Serine + L-Alanine + 3 L-Phenylalanine + L-Lysine + L-Threonine + 3 L-Leucine + L-Histidine + 2 L-Valine + L-Isoleucine  (cytoplasm)

7802. r_PAS_chr1-1_0129_subunit_degradation
   521 H2O + 521 ATP + PAS_chr1-1_0129_subunit → 521 H+ + 521 Phosphate + 15 L-Glutamine + 23 L-Glutamate + 521 ADP + 6 L-Methionine + 27 L-Serine + 16 L-Alanine + 28 L-Aspartate + 19 Glycine + 26 L-Asparagine + 15 L-Arginine + 10 L-Tryptophan + 20 L-Phenylalanine + 26 L-Lysine + 15 L-Tyrosine + 19 L-Threonine + 8 L-Cysteine + 36 L-Leucine + 20 L-Histidine + 23 L-Valine + 23 L-Proline + 27 L-Isoleucine  (cytoplasm)

7803. r_PAS_chr1-1_0155_subunit_degradation
   286 H2O + 286 ATP + PAS_chr1-1_0155_subunit → 286 H+ + 286 Phosphate + 11 L-Glutamine + 19 L-Glutamate + 286 ADP + 2 L-Methionine + 21 L-Serine + 16 L-Alanine + 11 L-Aspartate + 14 Glycine + 6 L-Asparagine + 7 L-Arginine + L-Tryptophan + 5 L-Phenylalanine + 32 L-Lysine + 5 L-Tyrosine + 9 L-Threonine + L-Cysteine + 19 L-Leucine + 2 L-Histidine + 19 L-Valine + 13 L-Proline + 8 L-Isoleucine  (cytoplasm)

7804. r_PAS_chr1-1_0169_subunit_degradation
   297 H2O + 297 ATP + PAS_chr1-1_0169_subunit → 297 H+ + 297 Phosphate + 11 L-Glutamine + 19 L-Glutamate + 297 ADP + 8 L-Methionine + 8 L-Serine + 19 L-Alanine + 9 L-Aspartate + 15 Glycine + 13 L-Asparagine + 15 L-Arginine + 4 L-Tryptophan + 4 L-Phenylalanine + 11 L-Lysine + 7 L-Tyrosine + 15 L-Threonine + 2 L-Cysteine + 24 L-Leucine + 11 L-Histidine + 17 L-Valine + 7 L-Proline + 11 L-Isoleucine  (cytoplasm)

7805. r_PAS_chr1-1_0191_subunit_degradation
   266 H2O + 266 ATP + PAS_chr1-1_0191_subunit → 266 H+ + 266 Phosphate + 8 L-Glutamine + 6 L-Glutamate + 266 ADP + 3 L-Methionine + 22 L-Serine + 17 L-Alanine + 12 L-Aspartate + 13 Glycine + 13 L-Asparagine + 6 L-Arginine + 6 L-Phenylalanine + 15 L-Lysine + 3 L-Tyrosine + 18 L-Threonine + 27 L-Leucine + L-Histidine + 22 L-Valine + 5 L-Proline + 9 L-Isoleucine  (cytoplasm)

7806. r_PAS_chr1-1_0200_subunit_degradation
   553 H2O + 553 ATP + PAS_chr1-1_0200_subunit → 553 H+ + 553 Phosphate + 17 L-Glutamine + 26 L-Glutamate + 553 ADP + 7 L-Methionine + 37 L-Serine + 23 L-Alanine + 25 L-Aspartate + 26 Glycine + 25 L-Asparagine + 18 L-Arginine + 5 L-Tryptophan + 13 L-Phenylalanine + 32 L-Lysine + 18 L-Tyrosine + 18 L-Threonine + 3 L-Cysteine + 50 L-Leucine + 7 L-Histidine + 33 L-Valine + 20 L-Proline + 24 L-Isoleucine  (cytoplasm)

7807. r_PAS_chr1-1_0202_subunit_degradation
   590 H2O + 590 ATP + PAS_chr1-1_0202_subunit → 590 H+ + 590 Phosphate + 18 L-Glutamine + 29 L-Glutamate + 590 ADP + 12 L-Methionine + 35 L-Serine + 26 L-Alanine + 31 L-Aspartate + 23 Glycine + 24 L-Asparagine + 24 L-Arginine + 4 L-Tryptophan + 16 L-Phenylalanine + 21 L-Lysine + 21 L-Tyrosine + 22 L-Threonine + 4 L-Cysteine + 45 L-Leucine + 17 L-Histidine + 26 L-Valine + 26 L-Proline + 31 L-Isoleucine  (cytoplasm)

7808. r_PAS_chr1-1_0212_subunit_degradation
   481 H2O + 481 ATP + PAS_chr1-1_0212_subunit → 481 H+ + 481 Phosphate + 12 L-Glutamine + 13 L-Glutamate + 481 ADP + 7 L-Methionine + 41 L-Serine + 16 L-Alanine + 19 L-Aspartate + 26 Glycine + 15 L-Asparagine + 11 L-Arginine + L-Tryptophan + 19 L-Phenylalanine + 27 L-Lysine + 13 L-Tyrosine + 20 L-Threonine + 4 L-Cysteine + 47 L-Leucine + 12 L-Histidine + 23 L-Valine + 23 L-Proline + 22 L-Isoleucine  (cytoplasm)

7809. r_PAS_chr1-1_0215_SP_degradation
   26 H2O + 26 ATP + PAS_chr1-1_0215_sp → 26 H+ + 26 Phosphate + 26 ADP + L-Methionine + 2 L-Serine + 2 L-Alanine + 2 L-Asparagine + 2 L-Arginine + L-Phenylalanine + 4 L-Leucine + 3 L-Valine + 3 L-Isoleucine  (cytoplasm)

7810. r_PAS_chr1-1_0220_SP_degradation
   27 H2O + 27 ATP + PAS_chr1-1_0220_sp → 27 H+ + 27 Phosphate + L-Glutamate + 27 ADP + L-Methionine + 4 L-Serine + L-Alanine + 3 L-Aspartate + Glycine + 3 L-Asparagine + L-Tryptophan + L-Phenylalanine + L-Tyrosine + L-Threonine + L-Cysteine + L-Proline + L-Isoleucine  (cytoplasm)

7811. r_PAS_chr1-1_0221_subunit_degradation
   733 H2O + 733 ATP + PAS_chr1-1_0221_subunit → 733 H+ + 733 Phosphate + 13 L-Glutamine + 27 L-Glutamate + 733 ADP + 11 L-Methionine + 54 L-Serine + 29 L-Alanine + 17 L-Aspartate + 44 Glycine + 20 L-Asparagine + 18 L-Arginine + 8 L-Tryptophan + 45 L-Phenylalanine + 21 L-Lysine + 23 L-Tyrosine + 17 L-Threonine + 3 L-Cysteine + 70 L-Leucine + 10 L-Histidine + 48 L-Valine + 28 L-Proline + 59 L-Isoleucine  (cytoplasm)

7812. r_PAS_chr1-1_0233_subunit_degradation
   568 H2O + 568 ATP + PAS_chr1-1_0233_subunit → 568 H+ + 568 Phosphate + 17 L-Glutamine + 23 L-Glutamate + 568 ADP + 12 L-Methionine + 28 L-Serine + 31 L-Alanine + 30 L-Aspartate + 35 Glycine + 16 L-Asparagine + 19 L-Arginine + 5 L-Tryptophan + 17 L-Phenylalanine + 35 L-Lysine + 14 L-Tyrosine + 30 L-Threonine + L-Cysteine + 38 L-Leucine + 8 L-Histidine + 30 L-Valine + 15 L-Proline + 34 L-Isoleucine  (cytoplasm)